Cardiolipin Biosynthesis CL(16:1(9Z)/20:2(11Z,14Z)/20:2(11Z,14Z)/18:0) (SMP0210681)

Organism: Homo sapiens
Category: Metabolite Pathway / Metabolic

Summary:
Cardiolipin (CL) is an important component of the inner mitochondrial membrane where it constitutes about 20% of the total lipid composition. It is essential for the optimal function of numerous enzymes that are involved in mitochondrial energy metabolism (Wikipedia). Cardiolipin biosynthesis occurs mainly in the mitochondria, but there also exists an alternative synthesis route for CDP-diacylglycerol that takes place in the endoplasmic reticulum. This second route may supplement this pathway. All membrane-localized enzymes are coloured dark green in the image. First, dihydroxyacetone phosphate (or glycerone phosphate) from glycolysis is used by the cytosolic enzyme glycerol-3-phosphate dehydrogenase [NAD(+)] to synthesize sn-glycerol 3-phosphate. Second, the mitochondrial outer membrane enzyme glycerol-3-phosphate acyltransferase esterifies an acyl-group to the sn-1 position of sn-glycerol 3-phosphate to form 1-acyl-sn-glycerol 3-phosphate (lysophosphatidic acid or LPA). Third, the enzyme 1-acyl-sn-glycerol-3-phosphate acyltransferase converts LPA into phosphatidic acid (PA or 1,2-diacyl-sn-glycerol 3-phosphate) by esterifying an acyl-group to the sn-2 position of the glycerol backbone. PA is then transferred to the inner mitochondrial membrane to continue cardiolipin synthesis. Fourth, magnesium-dependent phosphatidate cytidylyltransferase catalyzes the conversion of PA into CDP-diacylglycerol. Fifth, CDP-diacylglycerol--glycerol-3-phosphate 3-phosphatidyltransferase synthesizes phosphatidylglycerophosphate (PGP). Sixth, phosphatidylglycerophosphatase and protein-tyrosine phosphatase dephosphorylates PGP to form phosphatidylglycerol (PG). Last, cardiolipin synthase catalyzes the synthesis of cardiolipin by transferring a phosphatidyl group from a second CDP-diacylglycerol to PG. It requires a divalent metal cation cofactor.

Reactions among these elements:
1. Dihydroxyacetone phosphate + NADH => Glycerol 3-phosphate + NAD; catalyst: Glycerol-3-phosphate dehydrogenase [NAD(+)], cytoplasmic (GPD1)
2. LysoPA(16:1(9Z)/0:0) + Eicosadienoyl-CoA => Coenzyme A + PA(16:1(9Z)/20:2(11Z,14Z)); catalyst: 1-Acyl-sn-glycerol-3-phosphate acyltransferase epsilon

Proteins:
Glycerol-3-phosphate dehydrogenase [NAD(+)], cytoplasmic (GPD1, P21695); 1-Acyl-sn-glycerol-3-phosphate acyltransferase epsilon (AGPAT5, Q9NUQ2); Phosphatidate cytidylyltransferase 2 (CDS2, O95674); CDP-diacylglycerol--glycerol-3-phosphate 3-phosphatidyltransferase, mitochondrial (PGS1, Q32NB8); Phosphatidylglycerophosphatase and protein-tyrosine phosphatase 1 (PTPMT1, Q8WUK0); Cardiolipin synthase (CRLS1, Q9UJA2); Glycerol-3-phosphate acyltransferase

Genes in the diagram:
GPAM

Metabolites:
Coenzyme A; Cytidine monophosphate; Cytidine triphosphate; Dihydroxyacetone phosphate; Eicosadienoyl-CoA; Glycerol 3-phosphate; Hydrogen Ion; LysoPA(16:1(9Z)/0:0); NAD; NADH; PA(16:1(9Z)/20:2(11Z,14Z)); PG(16:0/16:0); Phosphate; Pyrophosphate; Water

References:
PMID 16678169, PMID 21173190, PMID 22409430, PMID 16460752, PMID 24549054, PMID 7772607, PMID 14702039, PMID 17974005